One subsystem of Lactobacillus reuteri strain KLR2001 (Tjmoutinho/Lactobacillus), a genome-scale metabolic model of Limosilactobacillus reuteri: 9 reactions and 5 genes.
The model file names no subsystems; reactions are grouped by the subsystem or pathway that their identifiers have in BiGG, VMH, KEGG or MetaCyc, so a group may be only a fragment of its pathway.

reaction | equation | compartment | EC | gene rule | PMID
L-Tyrosine:2-oxoglutarate aminotransferase | 2-Oxoglutarate + L-Tyrosine ⇌ L-Glutamate + p-hydroxyphenylpyruvate | cytosol | 2.6.1.1, 2.6.1.5, 2.6.1.57 | 1598_._293_._peg_._464 or 1598_._293_._peg_._904 or 1598_._293_._peg_._98 | -
O-Succinylbenzoate:CoA ligase (AMP-forming) | ATP + CoA + Succinylbenzoate → PPi + AMP + H+ + Succinylbenzoyl-CoA | cytosol | 6.2.1.26 | 1598_._293_._peg_._524 | -
4-(2-carboxyphenyl)-4-oxobutanoyl-CoA dehydratase (cyclizing) | H+ + Succinylbenzoyl-CoA → H2O + 1,4-Dihydroxy-2-naphthoyl-CoA | cytosol | 4.1.3.36 | 1598_._293_._peg_._523 | -
all-trans-octaprenyl-diphosphate:4-hydroxybenzoate 3-octaprenyltransferase | 4-Hydroxybenzoate + Farnesylfarnesylgeraniol → PPi + H+ + 3-Octaprenyl-4-hydroxybenzoate | cytosol | 2.5.1.-, 2.5.1.39 | - | -
3-octaprenyl-4-hydroxybenzoate carboxy-lyase | H+ + 3-Octaprenyl-4-hydroxybenzoate → CO2 + 2-Octaprenylphenol | cytosol | 4.1.1.- | - | -
S-adenosyl-L-methionine:3-(all-trans-octaprenyl)benzene-1,2-diol 2-O-methyltransferase | S-Adenosyl-L-methionine + 2-Octaprenyl-6-hydroxyphenol → S-Adenosyl-homocysteine + H+ + 2-Octaprenyl-6-methoxyphenol | cytosol | 2.1.1.222 | - | -
rxn03397_c | S-Adenosyl-L-methionine + 2-Octaprenyl-6-methoxy-1,4-benzoquinone → S-Adenosyl-homocysteine + H+ + 2-Octaprenyl-3-methyl-6-methoxy-1,4-benzoquinone | cytosol | 2.1.1.201 | - | -
2-Octaprenyl-3-methyl-6-methoxy-1,4-benzoquinone ,NADPH2:oxygen oxidoreductase | NADPH + O2 + H+ + 2-Octaprenyl-3-methyl-6-methoxy-1,4-benzoquinone → H2O + NADP + 2-Octaprenyl-3-methyl-5-hydroxy-6-methoxy-1,4-benzoquinone | cytosol | 1.14.13.- | - | -
3-demethylubiquinone-9 3-o-methyltransferase | S-Adenosyl-L-methionine + 2-Octaprenyl-3-methyl-5-hydroxy-6-methoxy-1,4-benzoquinone → S-Adenosyl-homocysteine + H+ + Ubiquinone-8 | cytosol | 2.1.1.64 | - | -

Subsystem: Ubiquinone and other terpenoid-quinone biosynthesis